Pseudomonas_SEED_model (Devlin-Moyer/macaw): Phenylalanine, tyrosine and tryptophan biosynthesis
Organism: Pseudomonas putida KT2440
20 reactions and 31 genes.
The model file names no subsystems; reactions are grouped by the subsystem or pathway that their identifiers have in BiGG, VMH, KEGG or MetaCyc, so a group may be only a fragment of its pathway.

1. ATP:shikimate 3-phosphotransferase, EC 2.7.1.71
   ATP + Shikimate <=> ADP + H+ + 3-phosphoshikimate  (cytosol_0)
   Genes: PP_5079

2. Phosphoenolpyruvate 3 phosphoshikimate 5 O 1 carboxyvinyl transferase, EC 2.5.1.19
   Phosphoenolpyruvate + 3-phosphoshikimate => Phosphate + 5-O--1-Carboxyvinyl-3-phosphoshikimate  (cytosol_0)
   Genes: unknown gene

3. 5 O 1 Carboxyvinyl 3 phosphoshikimate phosphate lyase chorismate forming, EC 4.2.3.5
   5-O--1-Carboxyvinyl-3-phosphoshikimate => Phosphate + Chorismate  (cytosol_0)
   Genes: PP_1830

4. Chorismate pyruvate-lyase (amino-accepting), EC 4.1.3.27
   L-Glutamine + Chorismate => Pyruvate + L-Glutamate + H+ + Anthranilate  (cytosol_0)
   Genes: (PP_0420 and PP_0417) or PP_2334

5. N 5 Phospho D ribosylanthranilate pyrophosphate phosphoribosyl transferase, EC 2.4.2.18
   Anthranilate + PRPP => PPi + H+ + N-5-phosphoribosyl-anthranilate  (cytosol_0)
   Genes: PP_0421

6. N-(5-Phospho-beta-D-ribosyl)anthranilate ketol-isomerase, EC 5.3.1.24
   N-5-phosphoribosyl-anthranilate <=> 1-(2-carboxyphenylamino)-1-deoxyribulose 5-phosphate  (cytosol_0)
   Genes: PP_1995

7. 1 2 Carboxyphenylamino 1 deoxy D ribulose 5 phosphate carboxy lyasecyclizing, EC 4.1.1.48
   H+ + 1-(2-carboxyphenylamino)-1-deoxyribulose 5-phosphate => H2O + CO2 + Indoleglycerol phosphate  (cytosol_0)
   Genes: PP_0422

8. 1S 2R 1 C indol 3 ylglycerol 3 phosphate D glyceraldehyde 3 phosphate lyase, EC 4.1.2.8, 4.2.1.20
   Indoleglycerol phosphate <=> Glyceraldehyde3-phosphate + indol  (cytosol_0)
   Genes: (PP_0082 and PP_0083) or (PP_2913 or PP_3322)

9. L serine hydro lyase adding indole L tryptophan forming, EC 4.2.1.122, 4.2.1.20
   L-Serine + indol => H2O + L-Tryptophan  (cytosol_0)
   Genes: (PP_0083 and PP_0082) or (PP_3322 or PP_2913)

10. chorismate pyruvate lyase amino accepting anthranilate forming, EC 4.1.3.27
   NH3 + Chorismate => H2O + Pyruvate + H+ + Anthranilate  (cytosol_0)
   Genes: (PP_0420 and PP_0417) or PP_2334

11. Shikimate NADP plus 3 oxidoreductase, EC 1.1.1.25, 1.1.1.282
   NADP + Shikimate <=> NADPH + H+ + 3-Dehydroshikimate  (cytosol_0)
   Genes: (PP_3002 or PP_2608 or PP_0074) or PP_2406 or PP_3768

12. 3-Dehydroshikimate hydro-lyase, EC 4.2.1.118
   3-Dehydroshikimate => H2O + Protocatechuate  (cytosol_0)
   Genes: PP_3358

13. L arogenate 2 oxoglutarate aminotransferase, EC 2.6.1.57, 2.6.1.78
   Oxaloacetate + Pretyrosine <=> L-Aspartate + Prephenate  (cytosol_0)
   Genes: (PP_3590 or PP_1972) or PP_4481

14. Prephenate:NAD+ oxidoreductase(decarboxylating), EC 1.3.1.12
   NAD + Prephenate => NADH + CO2 + p-hydroxyphenylpyruvate  (cytosol_0)
   Genes: PP_1770

15. Prephenate:NADP+ oxidoreductase(decarboxylating), EC 1.3.1.13
   NADP + Prephenate => NADPH + CO2 + p-hydroxyphenylpyruvate  (cytosol_0)
   Genes: PP_1770

16. prephenate hydro lyase decarboxylating phenylpyruvate forming, EC 4.2.1.51, 4.2.1.91
   H+ + Prephenate => H2O + CO2 + Phenylpyruvate  (cytosol_0)
   Genes: PP_1769

17. Phosphoenolpyruvate D erythrose 4 phosphate C 1 carboxyvinyltransferase phosphate hydrolysing 2 carboxy 2 oxoethyl forming, EC 2.5.1.54, 4.1.2.15
   H2O + Phosphoenolpyruvate + D-Erythrose4-phosphate => Phosphate + DAHP  (cytosol_0)
   Genes: unknown gene and PP_1866 and (PP_3080 or PP_2324)

18. 2 Dehydro 3 deoxy D arabino heptonate 7 phosphate phosphate lyase cyclyzing, EC 4.2.3.4
   DAHP => Phosphate + 5-Dehydroquinate  (cytosol_0)
   Genes: PP_5078

19. 3-Dehydroquinate hydro-lyase, EC 4.2.1.10
   5-Dehydroquinate => H2O + 3-Dehydroshikimate  (cytosol_0)
   Genes: PP_0560 or PP_2407 or PP_3003

20. Quinate pyrroloquinoline quinone 3 oxidoreductase, EC 1.1.5.8, 1.1.99.25
   Pyrroloquinoline-quinone + Quinate => 5-Dehydroquinate + PQQH2  (cytosol_0)
   Genes: PP_3569

Genes: PP_0082, PP_0083, PP_2913, PP_3322, PP_5079, PP_1770, PP_5078, PP_0420, PP_0417, PP_2334, PP_3002, PP_2608, PP_0074, PP_2406, PP_3768, PP_1769, PP_1830, PP_3590, PP_1972, PP_4481, PP_3358, PP_1995, PP_0421, PP_0560, PP_2407, PP_3003, PP_1866, PP_3080, PP_2324, PP_3569, PP_0422